Path2Models BMID000000142242: Glycerophospholipid metabolism
Organism: Streptococcus pneumoniae serotype 1 (strain INV104)
13 reactions and 9 genes.
The model assigns no subsystems; reactions are grouped by the KEGG pathway of their KEGG reaction, so a group may be only a fragment of its pathway. Arrows are two-way because the pipeline did not curate directions.

1. sn-Glycero-3-phosphoethanolamine glycerophosphohydrolase (MNXR2803_i), EC 3.1.4.2, 3.1.4.46
   H2O + sn-glycero-3-phosphoethanolamine zwitterion ⇌ H(+) + ethanolamine + sn-glycerol 3-phosphate(2-)  (intracellular)
   Genes: INV104_08550

2. acyl-CoA:sn-glycerol-3-phosphate 1-O-acyltransferase (MNXR6027_i), EC 2.3.1.15
   CoA + 1-acyl-sn-glycerol 3-phosphate ⇌ acyl-CoA + sn-glycerol 3-phosphate(2-)  (intracellular)
   Genes: INV104_00310 or INV104_07040

3. acyl-CoA:1-acyl-sn-glycerol-3-phosphate 2-O-acyltransferase (MNXR7806_i), EC 2.3.1.51
   a 1,2-diacylglycerol-3-phosphate + CoA ⇌ 1-acyl-sn-glycerol 3-phosphate + acyl-CoA  (intracellular)
   Genes: INV104_13800

4. sn-Glycerol-3-phosphate:NAD+ 2-oxidoreductase (MNXR2438_i), EC 1.1.1.261, 1.1.1.8, 1.1.1.94
   H(+) + NADH(2-) + glycerone phosphate ⇌ sn-glycerol 3-phosphate(2-) + NAD(+)  (intracellular)
   Genes: INV104_18030

5. sn-Glycerol-3-phosphate:NADP+ 2-oxidoreductase (MNXR2439_i), EC 1.1.1.261, 1.1.1.94
   H(+) + NADPH + glycerone phosphate ⇌ NADP(+) + sn-glycerol 3-phosphate(2-)  (intracellular)
   Genes: INV104_18030

6. sn-Glycero-3-phosphocholine glycerophosphohydrolase (MNXR2802_i), EC 3.1.4.2, 3.1.4.46
   H2O + L-alpha-glycerophosphocholine ⇌ H(+) + sn-glycerol 3-phosphate(2-) + choline  (intracellular)
   Genes: INV104_08550

7. CDP-diacylglycerol:sn-glycerol-3-phosphate 3-phosphatidyltransferase (MNXR1099_i), EC 2.7.8.5
   H(+) + CMP + 3-(3-sn-phosphatidyl)-sn-glycerol 1-phosphate ⇌ a CDP-diacylglycerol + sn-glycerol 3-phosphate(2-)  (intracellular)
   Genes: INV104_19230

8. CTP:phosphatidate cytidyltransferase (MNXR5890_i), EC 2.7.7.41
   H(+) + diphosphate(3-) + a CDP-diacylglycerol ⇌ H(+) + a 1,2-diacylglycerol-3-phosphate + CTP(3-)  (intracellular)
   Genes: INV104_02210

9. ATP:1,2-diacylglycerol 3-phosphotransferase (MNXR1417_i), EC 2.7.1.107
   H(+) + a 1,2-diacylglycerol-3-phosphate + ADP ⇌ ATP + 1,2-diacyl-sn-glycerol  (intracellular)
   Genes: INV104_08290

10. 1,2-diacyl-sn-glycerol 3-phosphate phosphohydrolase (MNXR4097_i), EC 3.1.3.4, 3.1.3.81
   1,2-diacyl-sn-glycerol + phosphate ⇌ a 1,2-diacylglycerol-3-phosphate + H2O  (intracellular)
   Genes: INV104_08290

11. CTP:1,2-diacyl-sn-glycerol 3-phosphotransferase (MNXR61271_i), EC 2.7.1.174
   H(+) + a 1,2-diacylglycerol-3-phosphate + CDP ⇌ 1,2-diacyl-sn-glycerol + CTP(3-)  (intracellular)
   Genes: INV104_08290

12. CDP-diacylglycerol:phosphatidylglycerol 3-phosphatidyltransferase (MNXR59314_i), EC 2.7.8.-, 2.7.8.5
   H(+) + CMP + a cardiolipin ⇌ a CDP-diacylglycerol + sn-glycerol 3-phosphate(2-)  (intracellular)
   Genes: INV104_01630

13. R07390 (MNXR56282_i), EC 2.7.8.-
   alditol + a cardiolipin ⇌ 2 sn-glycerol 3-phosphate(2-)  (intracellular)
   Genes: INV104_01630